Purine metabolism in Klebsiella aerogenes
Subsystem of 548.605 (emmamglass/ProbioticsAndWomensHealth), a genome-scale metabolic model of Klebsiella aerogenes. It holds 97 reactions and 139 genes.
The model file names no subsystems; reactions are grouped by the subsystem or pathway that their identifiers have in BiGG, VMH, KEGG or MetaCyc, so a group may be only a fragment of its pathway.
Identifiers like ear:CCG32671 are KEGG genes, often of other species, which seem to stand in for this genome's matching genes.

reaction | equation | compartment | EC | gene rule | PMID
Adp-Ribose Pyrophosphatase | ADPribose + H2O => AMP + ribose-5-phosphate + 2 H+ | cytosol | 3.6.1.-, 3.6.1.13, 3.6.1.21 | ear:CCG32671 or eae:EAE_03590 or ear:CCG32957 or rle:RL1593 or ret:RHE_CH01485 | -
Adenylate Cyclase, Nucleus | ATP => PPi + cAMP + H+ | cytosol | 4.6.1.1 | rga:RGR602_PC00371 or rga:RGR602_CH00815 or lpn:lpg1490 or oac:Oscil6304_5106 or ter:Tery_3412 or oxy:HCG48_24790 or aba:Acid345_2395 or len:LEP3755_10520 or pagh:NIES204_15060 or amih:CO731_02851 or sat:SYN_01428 or rhl:LPU83_pLPU83d0820 or kpa:KPNJ1_05291 or sulr:B649_05835 or bof:FQV39_14725 or oxy:HCG48_15465 or emx:FKV68_21460 or fri:FraEuI1c_6737 or cyt:cce_4928 or abac:LuPra_00042 or bof:FQV39_14950 or arp:NIES39_E02730 | -
Adenosine 3',5'-Phosphate 5'-Nucleotidohydrolase, Nucleus | H2O + cAMP => AMP + H+ | cytosol | 3.1.4.17, 3.1.4.53 | fsy:FsymDg_3445 or eae:EAE_03580 or eio:H9L01_08020 or ear:CCG32066 | -
Guanylate Cyclase, Nucleus | GTP => cGMP + PPi + H+ | cytosol | 4.6.1.1, 4.6.1.2 | rga:RGR602_PC00371 or rga:RGR602_CH00815 or lpn:lpg1490 or oac:Oscil6304_5106 or ter:Tery_3412 or oxy:HCG48_24790 or aba:Acid345_2395 or len:LEP3755_10520 or pagh:NIES204_15060 or amih:CO731_02851 or sat:SYN_01428 or rhl:LPU83_pLPU83d0820 or kpa:KPNJ1_05291 or sulr:B649_05835 or bof:FQV39_14725 or oxy:HCG48_15465 or emx:FKV68_21460 or fri:FraEuI1c_6737 or cyt:cce_4928 or abac:LuPra_00042 or bof:FQV39_14950 or arp:NIES39_E02730 | -
Sulfate Adenylyltransferase | APS + PPi => Sulfate + ATP | cytosol | 2.7.7.4 | rpe:RPE_1761 or eae:EAE_01900 or nio:NITINOP_1277 or fpla:A4U99_03100 or ksc:CD178_02331 or mee:DA075_27050 or actp:B6G06_02445 or alus:STSP2_00020 or mtea:DK419_27425 or eae:EAE_01895 or sno:Snov_3279 or pcay:FRD00_13355 | -
Adenylylsulfate Kinase | ATP + APS <=> 3-phosphoadenylylsulfate + ADP + H+ | cytosol | 2.7.1.25 | rpe:RPE_1761 or nio:NITINOP_1277 or fpla:A4U99_03100 or ksc:CD178_02331 or alus:STSP2_00020 or eae:EAE_01890 or sno:Snov_3279 or pcay:FRD00_13355 | -
XTP pyrophosphohydrolase | XTP + H2O => PPi + 2 H+ + XMP | cytosol | 3.6.1.-, 3.6.1.19, 3.6.1.66 | eae:EAE_03155 or cst:CLOST_0588 | -
Gmp Synthetase | ATP + NH3 + XMP => PPi + AMP + 3 H+ + GMP | cytosol | 6.3.4.1, 6.3.5.2 | ear:CCG28835 or eae:EAE_00660 | -
5'-AMP nucleotidase | H2O + GMP <=> Phosphate + Guanosine | cytosol | 3.1.3.5 | eae:EAE_05220 or csh:Closa_3590 or eae:EAE_13035 or bih:BIP78_1623 or eae:EAE_10550 or hip:CGSHiEE_04680 or ear:CCG33621 or ear:CCG30099 | -
ATP:guanosine 5'-phosphotransferase | ATP + Guanosine <=> ADP + H+ + GMP | cytosol | 2.7.1.73 | eae:EAE_13020 | -
Guanylate Kinase | ATP + H+ + GMP <=> ADP + GDP | cytosol | 2.7.4.8 | kpr:KPR_0361 | -
Inosine-5'-Phosphate:Nadp+ Oxidoreductase (Aminating) | NADPH + 2 H+ + GMP => NADP + NH3 + IMP | cytosol | 1.6.6.8, 1.7.1.7 | eae:EAE_11325 | -
5'-AMP nucleotidase | H2O + IMP <=> Phosphate + Inosine | cytosol | 3.1.3.5, 3.1.3.99 | eae:EAE_05220 or csh:Closa_3590 or eae:EAE_13035 or bih:BIP78_1623 or eae:EAE_10550 or hip:CGSHiEE_04680 or ear:CCG33621 or ear:CCG30099 | -
Inosine Kinase | ATP + Inosine <=> ADP + H+ + IMP | cytosol | 2.7.1.73 | eae:EAE_13020 | -
IMP dehydrogenase | H2O + NAD + IMP <=> NADH + H+ + XMP | cytosol | 1.1.1.205 | cbla:CBLAS_0458 or eae:EAE_00665 | -
GMP synthase | H2O + ATP + L-Glutamine + XMP => PPi + AMP + L-Glutamate + 3 H+ + GMP | cytosol | 6.3.5.2 | ear:CCG28835 or eae:EAE_00660 | -
Xanthosine 5'-Phosphate Phosphohydrolase | H2O + XMP => Phosphate + Xanthosine | cytosol | 3.1.3.5 | eae:EAE_05220 or csh:Closa_3590 or eae:EAE_13035 or bih:BIP78_1623 or eae:EAE_10550 or hip:CGSHiEE_04680 or ear:CCG33621 or ear:CCG30099 | -
RXN0-363 | H2O + Xanthosine <=> D-Ribose + XAN | cytosol | 3.2.2.1, 3.2.2.8 | ppe:PEPE_0161 | -
Xmp:Pyrophosphate Phosphoribosyltransferase | PRPP + XAN => XMP + PPi + H+ | cytosol | 2.4.2.22, 2.4.2.8 | kpn:KPN_00250 or ree:electrica_04204 or paeu:BN889_05176 | -
Xanthosine:Orthophosphate Ribosyltransferase | XAN + Ribose 1-phosphate => Xanthosine + Phosphate | cytosol | 2.4.2.-, 2.4.2.1 | kpu:KP1_0801 or apv:Apar_0977 or eae:EAE_12410 | -
Xanthine Dehydrogenase | H2O + NAD + XAN <=> NADH + H+ + Urate | cytosol | 1.1.1.204, 1.17.1.4 | bcl:ABC3744 | -
Urate,Nadh:Oxygen Oxidoreductase (5-Hydroxyisourate Forming) | Urate + NADH + O2 + H+ => H2O + NAD + 5-Hydroxyisourate | cytosol | 1.14.13.113 | kgy:EHF36_08190 or eae:EAE_19215 | -
Hydroxyisourate Hydrolase | 5-Hydroxyisourate + H2O <=> 5-Hydroxy-2-oxo-4-ureido-2,5-dihydro-1H-imidazole-5-carboxylate + H+ | cytosol | 3.5.2.17 | eae:EAE_19200 | -
Allantoin Synthetase | H+ + 5-Hydroxy-2-oxo-4-ureido-2,5-dihydro-1H-imidazole-5-carboxylate => Allantoin + CO2 | cytosol | 4.1.1.- | eae:EAE_19205 | -
(S)(+)-Allantoin racemase | Allantoin <=> (R)-Allantoin | cytosol | 5.1.99.3 | eae:EAE_19180 | -
Hypoxanthine:Nad+ Oxidoreductase | H2O + NAD + HYXN <=> NADH + H+ + XAN | cytosol | 1.17.1.4 | bcl:ABC3744 | -
ADENYLOSUCCINATE-SYNTHASE-RXN | GTP + L-Aspartate + IMP => Phosphate + GDP + 2 H+ + Adenylosuccinate | cytosol | 6.3.4.4 | ear:CCG32171 | -
6-N-(1,2-dicarboxyethyl)AMP AMP-lyase | Adenylosuccinate <=> AMP + Fumarate | cytosol | 4.3.2.2 | eae:EAE_16565 or psts:E05_36400 | -
6-N-(1,2-Dicarboxyethyl)Amp Amp-Lyase | SAICAR <=> AICAR + Fumarate | cytosol | 4.3.2.2 | eae:EAE_16565 or psts:E05_36400 | -
10-Formyltetrahydrofolate:5'-phosphoribosyl-5-amino-4- | 10-Formyltetrahydrofolate + AICAR <=> FAICAR + Tetrahydrofolate | cytosol | 2.1.2.3 | ear:CCG32351 | -
Phosphoribosylglycinamide Formyltransferase | 10-Formyltetrahydrofolate + GAR <=> H+ + Tetrahydrofolate + N-Formyl-GAR | cytosol | 2.1.2.2 | eae:EAE_22795 or eae:EAE_00595 | -
Phosphoribosylformylglycinamidine Synthase | H2O + ATP + L-Glutamine + N-Formyl-GAR => ADP + Phosphate + L-Glutamate + H+ + 5'-Phosphoribosylformylglycinamidine | cytosol | 6.3.5.3 | eae:EAE_00860 or hco:LOKO_01542 | -
Phosphoribosylformylglycinamidine Cyclo-Ligase | 5'-Phosphoribosylformylglycinamidine + ATP <=> AIR + ADP + Phosphate + H+ | cytosol | 6.3.3.1 | eae:EAE_00590 or clt:CM240_2724 | -
5-Amino-1-(5-Phospho-D-Ribosyl)Imidazole:Carbon-Dioxide Ligase (Adp-Forming) | ATP + H2CO3 + AIR => 5-phosphoribosyl-5-carboxyaminoimidazole + ADP + Phosphate + 2 H+ | cytosol | 6.3.4.18 | eae:EAE_13115 | -
IMP 1,2-hydrolase (decyclizing) | FAICAR => H2O + IMP | cytosol | 2.1.2.3, 3.5.4.10 | ear:CCG32351 | -
Inosinase | H2O + Inosine <=> HYXN + beta-D-Ribofuranose | cytosol | 3.2.2.1, 3.2.2.2 | ppe:PEPE_0161 | -
Inosine:Phosphate Alpha-D-Ribosyltransferase | HYXN + Ribose 1-phosphate => Inosine + Phosphate | cytosol | 2.4.2.1, 2.4.2.15 | kpu:KP1_0801 or apv:Apar_0977 or eae:EAE_12410 | -
Adenosine Deaminase | H2O + H+ + Adenosine <=> NH3 + Inosine | cytosol | 3.5.4.4 | eae:EAE_17980 | -
Deoxyinosine:orthophosphate ribosyltransferase | HYXN + deoxyribose-1-phosphate => Deoxyinosine + Phosphate | cytosol | 2.4.2.1, 2.4.2.4 | kpu:KP1_0801 or apv:Apar_0977 | -
Deoxyadenosine Aminohydrolase | H2O + H+ + Deoxyadenosine <=> NH3 + Deoxyinosine | cytosol | 3.5.4.4 | eae:EAE_17980 | -
Adenine aminohydrolase | H2O + H+ + Adenine <=> NH3 + HYXN | cytosol | 3.5.4.2 | ear:CCG29133 or acin:CBP34_04590 | -
Hypoxanthine Phosphoribosyltransferase | PRPP + HYXN => PPi + H+ + IMP | cytosol | 2.4.2.8 | ree:electrica_04204 or paeu:BN889_05176 | -
Guanosine ribohydrolase | H2O + Guanosine <=> Guanine + beta-D-Ribofuranose | cytosol | 3.2.2.1 | ppe:PEPE_0161 | -
Diphosphate 5-Phospho-Alpha-D-Ribosyltransferase | Guanine + PRPP => GMP + PPi + H+ | cytosol | 2.4.2.22, 2.4.2.7, 2.4.2.8 | kpn:KPN_00250 or ree:electrica_04204 or paeu:BN889_05176 or syf:Synpcc7942_2454 or eae:EAE_12985 | -
Deoxyguanosine:orthophosphate ribosyltransferase | deoxyribose-1-phosphate + Guanine => Deoxyguanosine + Phosphate | cytosol | 2.4.2.1, 2.4.2.4 | kpu:KP1_0801 or apv:Apar_0977 | -
dGTP triphosphohydrolase | H2O + dGTP <=> Deoxyguanosine + H+ + Triphosphate | cytosol | 3.1.5.1 | eae:EAE_11600 | -
Purine Nucleoside Phosphorylase | Guanine + Ribose 1-phosphate => Guanosine + Phosphate | cytosol | 2.4.2.1, 2.4.2.15 | kpu:KP1_0801 or apv:Apar_0977 or eae:EAE_12410 | -
Guanine Deaminase | H2O + H+ + Guanine => NH3 + XAN | cytosol | 3.5.4.3 | ear:CCG28875 or eae:EAE_19195 | -
N-Ribosyladenine Ribohydrolase | H2O + Adenosine <=> Adenine + beta-D-Ribofuranose | cytosol | 3.2.2.1, 3.2.2.7 | ppe:PEPE_0161 | -
Purine Nucleoside Phosphorylase | Adenosine + Phosphate <=> Adenine + Ribose 1-phosphate | cytosol | 2.4.2.1 | kpu:KP1_0801 or apv:Apar_0977 or eae:EAE_12410 | -
Deoxyadenosine:orthophosphate ribosyltransferase | Adenine + deoxyribose-1-phosphate => Deoxyadenosine + Phosphate | cytosol | 2.4.2.1 | kpu:KP1_0801 or apv:Apar_0977 | -
Amp Phosphoribohydrolase | H2O + AMP <=> alpha-D-Ribose 5-phosphate + Adenine | cytosol | 3.2.2.4 | mec:Q7C_2179 or eae:EAE_23205 or eae:EAE_02030 | -
ADENPRIBOSYLTRAN-RXN | PRPP + Adenine => PPi + AMP + H+ | cytosol | 2.4.2.7, 2.4.2.8 | ree:electrica_04204 or paeu:BN889_05176 or syf:Synpcc7942_2454 or eae:EAE_12985 | -
GTP diphosphohydrolase (diphosphate-forming) | H2O + GTP => PPi + 2 H+ + GMP | cytosol | 3.6.1.19, 3.6.1.8 | eae:EAE_03155 or cst:CLOST_0588 or eae:EAE_01960 | -
3.6.4.9-RXN | H2O + ATP => ADP + Phosphate + H+ | cytosol | 3.6.1.15, 3.6.1.3, 3.6.1.5 | egv:EGCR1_09505 or cbk:CLL_A3311 or saf:SULAZ_1426 or cmq:B840_02390 or dak:DaAHT2_2140 or eae:EAE_01960 or gps:C427_1952 or ear:CCG31366 or gms:SOIL9_02260 | -
ATP:carbamate phosphotransferase | ADP + 2 H+ + Carbamoylphosphate => ATP + CO2 + NH3 | cytosol | 2.7.2.2 | eae:EAE_13270 or carc:NY10_818 or ear:CCG33391 or eae:EAE_17680 | -
5'-Nucleotidase | H2O + AMP => Phosphate + Adenosine | cytosol | 3.1.3.5 | eae:EAE_05220 or csh:Closa_3590 or eae:EAE_13035 or bih:BIP78_1623 or eae:EAE_10550 or hip:CGSHiEE_04680 or ear:CCG33621 or ear:CCG30099 | -
2'-Deoxyadenosine 5'-monophosphate phosphohydrolase | dAMP + H2O => Phosphate + Deoxyadenosine | cytosol | 3.1.3.5 | eae:EAE_05220 or csh:Closa_3590 or eae:EAE_13035 or bih:BIP78_1623 or eae:EAE_10550 or hip:CGSHiEE_04680 or ear:CCG33621 or ear:CCG30099 or eae:EAE_24445 | -
GTP:pyruvate 2-O-phosphotransferase | GDP + Phosphoenolpyruvate + H+ <=> Pyruvate + GTP | cytosol | 2.7.1.40 | eae:EAE_17165 or eae:EAE_22820 | -
dATP:pyruvate O2-phosphotransferase | dGDP + Phosphoenolpyruvate + H+ <=> Pyruvate + dGTP | cytosol | 2.7.1.40 | eae:EAE_17165 or eae:EAE_22820 | -
dATP:pyruvate 2-O-phosphotransferase | dADP + Phosphoenolpyruvate + H+ <=> dATP + Pyruvate | cytosol | 2.7.1.40 | eae:EAE_17165 or eae:EAE_22820 | -
Dadp Phosphotransferase | ATP + dADP <=> ADP + dATP | cytosol | 2.7.4.6 | kva:Kvar_1210 | -
2'-Deoxyguanosine 5'-triphosphate diphosphohydrolase | dGTP + H2O => dGMP + PPi + 2 H+ | cytosol | 3.6.1.-, 3.6.1.19 | eae:EAE_03155 or cst:CLOST_0588 | -
2'-Deoxyguanosine 5'-monophosphate phosphohydrolase | H2O + dGMP => Phosphate + Deoxyguanosine | cytosol | 3.1.3.5 | eae:EAE_05220 or csh:Closa_3590 or eae:EAE_13035 or bih:BIP78_1623 or eae:EAE_10550 or hip:CGSHiEE_04680 or ear:CCG33621 or ear:CCG30099 or eae:EAE_24445 | -
Dgmp Phosphotransferase | ATP + H+ + dGMP <=> ADP + dGDP | cytosol | 2.7.4.12, 2.7.4.8 | kpr:KPR_0361 | -
2'-Deoxyguanosine 5'-diphosphate:oxidized-thioredoxin | GDP + trdrd <=> H2O + dGDP + trdox | cytosol | 1.17.4.1 | ear:CCG28971 or ear:CCG33711 or eae:EAE_24245 or mmc:Mmcs_1085 or ear:CCG33710 or jpo:G7058_09485 | -
Dgdp Phosphotransferase | ATP + dGDP <=> ADP + dGTP | cytosol | 2.7.4.6 | kva:Kvar_1210 | -
2'-Deoxyadenosine 5'-diphosphate:oxidized-thioredoxin | ADP + trdrd <=> H2O + dADP + trdox | cytosol | 1.17.4.1 | ear:CCG28971 or ear:CCG33711 or eae:EAE_24245 or mmc:Mmcs_1085 or ear:CCG33710 or jpo:G7058_09485 | -
Atp:Damp Phosphotransferase | ATP + H+ + dAMP <=> ADP + dADP | cytosol | 2.7.4.11, 2.7.4.3 | eae:EAE_13010 | -
2',3'-Cyclic GMP 3'-nucleotidohydrolase | 2',3'-Cyclic GMP + H2O <=> Gp + H+ | cytosol | 3.1.4.16 | ear:CCG32137 | -
3'-nucleotidase (GMP) | H2O + Gp => Phosphate + Guanosine | cytosol | 3.1.3.6 | ear:CCG32137 | -
2',3'-Cyclic AMP 3'-nucleotidohydrolase | 2',3'-Cyclic AMP + H2O <=> 3'-AMP + H+ | cytosol | 3.1.4.16 | ear:CCG32137 | -
3'-Adenosine monophosphate phosphohydrolase | H2O + 3'-AMP => Phosphate + Adenosine | cytosol | 3.1.3.6 | ear:CCG32137 | -
Allantoinase | (S)-(+)-allantoin + H2O => Allantoate + H+ | cytosol | 3.5.2.5 | eae:EAE_19175 | -
Allantoate deiminase | H2O + 2 H+ + Allantoate <=> Ureidoglycine + CO2 + NH3 | cytosol | 3.5.3.9 | ear:CCG30059 | -
Gtp Diphosphokinase | ATP + GTP <=> AMP + 2 H+ + Guanosine 5'-triphosphate,3'-diphosphate | cytosol | 2.7.6.5 | eae:EAE_06445 or ear:CCG33599 | -
Guanosine-5'-Triphosphate,3'-Diphosphate Pyrophosphatase | Guanosine 5'-triphosphate,3'-diphosphate + H2O => Guanosine 3',5'-bis(diphosphate) + Phosphate + H+ | cytosol | 3.6.1.11, 3.6.1.40 | cthi:THC_1650 or tid:Thein_0147 or eae:EAE_00625 or ear:CCG32446 | -
Guanosine-3',5'-bis(diphosphate) 3'-pyrophosphohydrolase | H2O + Guanosine 3',5'-bis(diphosphate) => PPi + GDP | cytosol | 3.1.7.2 | eae:EAE_06445 | -
Phosphoribosylaminoimidazole-Succinocarboxamide Synthetase | 5'-Phosphoribosyl-4-carboxy-5-aminoimidazole + ATP + L-Aspartate => ADP + Phosphate + 2 H+ + SAICAR | cytosol | 6.3.2.6 | eae:EAE_00520 | -
ATP Pyrophosphatase | H2O + ATP => PPi + AMP + 2 H+ | cytosol | 3.6.1.8 | eae:EAE_01960 | -
ATP:IDP phosphotransferase | ATP + IDP <=> ADP + ITP | cytosol | 2.7.4.6 | kva:Kvar_1210 | -
Inosine 5'-triphosphate pyrophosphohydrolase | ITP + H2O => IMP + PPi + 2 H+ | cytosol | 3.6.1.-, 3.6.1.19, 3.6.1.8 | eae:EAE_03155 or cst:CLOST_0588 or eae:EAE_01960 | -
ATP:ADP phosphatransferase | => | several | - | kva:Kvar_1210 | - Closed in the default model.
Gdp Phosphotransferase | ATP + GDP <=> ADP + GTP | cytosol | 2.7.4.6 | kva:Kvar_1210 | -
Atp:Didp Phosphotransferase | dIDP + ATP <=> dITP + ADP | cytosol | 2.7.4.6 | kva:Kvar_1210 | -
2'-Deoxyinosine-5'-triphosphate pyrophosphohydrolase | dITP + H2O => dIMP + PPi + 2 H+ | cytosol | 3.6.1.-, 3.6.1.19 | eae:EAE_03155 or cst:CLOST_0588 | -
5-carboxyamino-1-(5-phospho-D-ribosyl)imidazole carboxymutase | 5'-Phosphoribosyl-4-carboxy-5-aminoimidazole => H+ + 5-phosphoribosyl-5-carboxyaminoimidazole | cytosol | 5.4.99.18 | eae:EAE_13120 | -
Glutamine Ribosylpyrophosphate 5-Phosphate Amidotransferase | H2O + L-Glutamine + PRPP => PPi + L-Glutamate + H+ + 5-Phosphoribosylamine | cytosol | 2.4.2.14 | eae:EAE_24560 | -
Phosphoribosylglycinamide Synthetase | 5-Phosphoribosylamine + ATP + Glycine => GAR + ADP + Phosphate + H+ | cytosol | 6.3.4.13 | eae:EAE_08235 | -
APS:ATP adenylyltransferase | ATP + APS => Sulfate + H+ + AppppA | cytosol | 2.7.7.53 | thm:CL1_0673 | -
P1,P4-Bis(5'-Adenosyl)-Tetraphosphate Adenylohydrolase | AppppA + H2O <=> ATP + AMP + H+ | cytosol | 3.6.1.17, 3.6.1.61 | mhd:Marky_0630 | -
Bis(5'-Nucleosyl)-Tetraphosphatase (Symmetrical) | H2O + AppppA <=> 2 ADP | cytosol | 3.6.1.41 | htl:HPTL_0733 or ear:CCG31783 | -
ADP:ATP adenylyltransferase | ATP + ADP => Phosphate + H+ + AppppA | cytosol | 2.7.7.53 | thm:CL1_0673 | -
1-(5'-Phosphoribosyl)-5-Amino-4-Imidazolecarboxamide:Pyrophosphate Phosphoribosyltransferase | 5-Amino-4-imidazolecarboxyamide + PRPP => AICAR + PPi + H+ | cytosol | 2.4.2.7 | syf:Synpcc7942_2454 or eae:EAE_12985 | -
Ureidoglycolase | Ureidoglycolate <=> Glyoxalate + Urea | cytosol | 4.3.2.3 | hhf:E2K99_06185 | -
Carbamoyl-phosphate:oxamate carbamoyltransferase | Oxamate + Carbamoylphosphate <=> Oxalurate + Phosphate | cytosol | 2.1.3.5 | ear:CCG30049 | -
Adenylokinase | ATP + AMP + H+ <=> 2 ADP | cytosol | 2.7.4.3 | eae:EAE_13010 | -

Genes: ear:CCG32671, eae:EAE_03590, ear:CCG32957, rle:RL1593, ret:RHE_CH01485, rga:RGR602_PC00371, rga:RGR602_CH00815, lpn:lpg1490, oac:Oscil6304_5106, ter:Tery_3412, oxy:HCG48_24790, aba:Acid345_2395, len:LEP3755_10520, pagh:NIES204_15060, amih:CO731_02851, sat:SYN_01428, rhl:LPU83_pLPU83d0820, kpa:KPNJ1_05291, sulr:B649_05835, bof:FQV39_14725, oxy:HCG48_15465, emx:FKV68_21460, fri:FraEuI1c_6737, cyt:cce_4928, abac:LuPra_00042, bof:FQV39_14950, arp:NIES39_E02730, eae:EAE_19200, kgy:EHF36_08190, eae:EAE_19215, kpn:KPN_00250, ree:electrica_04204, paeu:BN889_05176, syf:Synpcc7942_2454, eae:EAE_12985, kpu:KP1_0801, apv:Apar_0977, eae:EAE_12410, rpe:RPE_1761, eae:EAE_01900, nio:NITINOP_1277, fpla:A4U99_03100, ksc:CD178_02331, mee:DA075_27050, actp:B6G06_02445, alus:STSP2_00020, mtea:DK419_27425, eae:EAE_01895, sno:Snov_3279, pcay:FRD00_13355, eae:EAE_01890, eae:EAE_03155, cst:CLOST_0588, eae:EAE_01960, ear:CCG28835, eae:EAE_00660, eae:EAE_08235, egv:EGCR1_09505, cbk:CLL_A3311, saf:SULAZ_1426, cmq:B840_02390, dak:DaAHT2_2140, gps:C427_1952, ear:CCG31366, gms:SOIL9_02260, bcl:ABC3744, fsy:FsymDg_3445, eae:EAE_03580, eio:H9L01_08020, ear:CCG32066, eae:EAE_16565, psts:E05_36400, eae:EAE_00590, clt:CM240_2724, eae:EAE_19205, eae:EAE_13270, carc:NY10_818, ear:CCG33391, eae:EAE_17680, eae:EAE_05220, csh:Closa_3590, eae:EAE_13035, bih:BIP78_1623, eae:EAE_10550, hip:CGSHiEE_04680, ear:CCG33621, ear:CCG30099, eae:EAE_24445, eae:EAE_17165, eae:EAE_22820, ear:CCG28971, ear:CCG33711, eae:EAE_24245, mmc:Mmcs_1085, ear:CCG33710, jpo:G7058_09485, mhd:Marky_0630, mec:Q7C_2179, eae:EAE_23205, eae:EAE_02030, eae:EAE_13020, kpr:KPR_0361, cthi:THC_1650, tid:Thein_0147, eae:EAE_00625, ear:CCG32446, ear:CCG28875, eae:EAE_19195, ear:CCG32137, eae:EAE_19175, ear:CCG29133, acin:CBP34_04590, cbla:CBLAS_0458, eae:EAE_00665, eae:EAE_13115, eae:EAE_22795, eae:EAE_00595, htl:HPTL_0733, ear:CCG31783, eae:EAE_11600, ppe:PEPE_0161, eae:EAE_06445, ear:CCG33599, ear:CCG32351, eae:EAE_00520, eae:EAE_00860, hco:LOKO_01542, ear:CCG32171, kva:Kvar_1210, eae:EAE_13120, ear:CCG30059, eae:EAE_11325, eae:EAE_24560, thm:CL1_0673, hhf:E2K99_06185, ear:CCG30049, eae:EAE_19180, eae:EAE_17980, eae:EAE_13010